Organism: Drosophila melanogaster
Category: Metabolic

## Summary
A triglyceride (TG, triacylglycerol, TAG, or triacylglyceride) is an ester derived from glycerol and three fatty acids. Triglycerides are the main constituents of body fat in humans and other animals, as well as vegetable fat (Wikipedia). De novo biosynthesis of triglycerides is also known as the phosphatidic acid pathway. All membrane-localized enzymes are coloured dark green in the image. First, dihydroxyacetone phosphate (or glycerone phosphate) from glycolysis is used by the cytoplasmic enzyme glycerol-3-phosphate dehydrogenase [NAD(+)] to synthesize sn-glycerol 3-phosphate. Second, the mitochondrial outer membrane enzyme glycerol-3-phosphate acyltransferase esterifies an acyl-group to the sn-1 position of sn-glycerol 3-phosphate to form 1-acyl-sn-glycerol 3-phosphate (lysophosphatidic acid or LPA). The next three steps are localized to the endoplasmic reticulum membrane. The enzyme 1-acyl-sn-glycerol-3-phosphate acyltransferase converts LPA into phosphatidic acid (1,2-diacyl-sn-glycerol 3-phosphate) by esterifying an acyl-group to the sn-2 position of the glycerol backbone. Next, phosphatidate phosphatase catalyzes the conversion of phosphatidic acid into diacylglycerol. Last, the enzyme diacylglycerol O-acyltransferase synthesizes triacylglycerol from diacylglycerol and a fatty acyl-CoA.

## Reactions
1. NADH + Dihydroxyacetone phosphate + Hydrogen Ion => NAD + Glycerol 3-phosphate; catalysed by Glycerol-3-phosphate dehydrogenase [NAD(+)], cytoplasmic (Gpdh)
2. Glycerol 3-phosphate + cis-Vaccenoyl-CoA => Coenzyme A + LPA(18:1(11Z)/0:0); catalysed by BcDNA.GH07066 (mino)
3. Transport: LPA(18:1(11Z)/0:0) [Mitochondrial Outer Membrane] => LPA(18:1(11Z)/0:0) [Endoplasmic Reticulum Membrane]
4. Stearidonoyl-CoA + LPA(18:1(11Z)/0:0) => Coenzyme A + PA(18:1(11Z)/18:4(6Z,9Z,12Z,15Z)); catalysed by 1-acyl-sn-glycerol-3-phosphate acyltransferase (Agpat1)
5. Water + PA(18:1(11Z)/18:4(6Z,9Z,12Z,15Z)) => DG(18:1(11Z)/18:4(6Z,9Z,12Z,15Z)/0:0) + Phosphate; catalysed by Phosphatidate phosphatase (wun)
6. DG(18:1(11Z)/18:4(6Z,9Z,12Z,15Z)/0:0) + Arachidonyl-CoA => Coenzyme A + TG(18:1(11Z)/18:4(6Z,9Z,12Z,15Z)/20:4(5Z,8Z,11Z,14Z)); catalysed by O-acyltransferase (CG8112)

## Linked pathways
Glycolysis via Dihydroxyacetone phosphate

## Proteins
Putative phosphatidate phosphatase (wun, Q9V576); BcDNA.GH07066 (mino, Q9Y137); O-acyltransferase (CG8112, Q8MYW9); 1-acyl-sn-glycerol-3-phosphate acyltransferase (Agpat1, Q9VYJ4); Glycerol-3-phosphate dehydrogenase [NAD(+)], cytoplasmic (Gpdh, Q9VML0)

## Metabolites
Arachidonyl-CoA; Coenzyme A; DG(18:1(11Z)/18:4(6Z,9Z,12Z,15Z)/0:0); Dihydroxyacetone phosphate; Glycerol 3-phosphate; Hydrogen Ion; LPA(18:1(11Z)/0:0); NAD; NADH; PA(18:1(11Z)/18:4(6Z,9Z,12Z,15Z)); Phosphate; Stearidonoyl-CoA; TG(18:1(11Z)/18:4(6Z,9Z,12Z,15Z)/20:4(5Z,8Z,11Z,14Z)); Water; cis-Vaccenoyl-CoA

Pathway: De Novo Triacylglycerol Biosynthesis TG(18:1(11Z)/18:4(6Z,9Z,12Z,15Z)/20:4(5Z,8Z,11Z,14Z)) (SMP0096119, PW097142)